Tyrosine metabolism - Mycobacterium tuberculosis Erdman = ATCC 35801
KEGG pathway mtn00350
Organism: Mycobacterium tuberculosis Erdman = ATCC 35801 (Prokaryotes > Bacteria > Actinomycetota > Mycobacterium)
Derived from the reference map by orthology, which does not show that the pathway is active here.
Class: Metabolism > Amino acid metabolism

[Reactions]
L-Tyrosine <=> 3-(4-Hydroxyphenyl)pyruvate. L-Tyrosine + 2-Oxoglutarate <=> 3-(4-Hydroxyphenyl)pyruvate + L-Glutamate (R00734, EC 2.6.1.9). Catalysed by histidinol-phosphate aminotransferase: hisC2 (ERDMAN_4137), hisC1 (ERDMAN_1760), cobC (ERDMAN_2452).
3,4-Dihydroxyphenylacetate => Homovanillate. S-Adenosyl-L-methionine + 3,4-Dihydroxyphenylacetate <=> S-Adenosyl-L-homocysteine + Homovanillate (R03304, EC 2.1.1.6). Catalysed by catechol O-methyltransferase: ERDMAN_1871.
Tyramine => 4-Hydroxyphenylacetaldehyde. Tyramine + H2O + Oxygen <=> 4-Hydroxyphenylacetaldehyde + Ammonia + Hydrogen peroxide (R02382, EC 1.4.3.4). Catalysed by monoamine oxidase: aofH (ERDMAN_3471).
Succinate semialdehyde => Succinate. Succinate semialdehyde + NAD+ + H2O <=> Succinate + NADH + H+ (R00713, EC 1.2.1.16). Catalysed by succinate-semialdehyde dehydrogenase / glutarate-semialdehyde dehydrogenase: gabD1 (ERDMAN_0262), gabD2 (ERDMAN_1905).
Succinate semialdehyde => Succinate. Succinate semialdehyde + NADP+ + H2O <=> Succinate + NADPH + H+ (R00714, EC 1.2.1.16, 1.2.1.79). Catalysed by succinate-semialdehyde dehydrogenase / glutarate-semialdehyde dehydrogenase: gabD1, gabD2.
Dopamine => 3,4-Dihydroxyphenylacetaldehyde. Dopamine + H2O + Oxygen <=> 3,4-Dihydroxyphenylacetaldehyde + Ammonia + Hydrogen peroxide (R04300, EC 1.4.3.4). Catalysed by monoamine oxidase: aofH.
Dopamine => 3-Methoxytyramine. S-Adenosyl-L-methionine + Dopamine <=> S-Adenosyl-L-homocysteine + 3-Methoxytyramine (R04301, EC 2.1.1.6). Catalysed by catechol O-methyltransferase: ERDMAN_1871.
3-Methoxytyramine => 3-Methoxy-4-hydroxyphenylacetaldehyde. 3-Methoxytyramine + H2O + Oxygen <=> 3-Methoxy-4-hydroxyphenylacetaldehyde + Hydrogen peroxide + Ammonia (R04890, EC 1.4.3.4). Catalysed by monoamine oxidase: aofH.
L-Noradrenaline => 3,4-Dihydroxymandelaldehyde. L-Noradrenaline + H2O + Oxygen <=> 3,4-Dihydroxymandelaldehyde + Ammonia + Hydrogen peroxide (R02532, EC 1.4.3.4). Catalysed by monoamine oxidase: aofH.
3,4-Dihydroxymandelate <=> 3-Methoxy-4-hydroxymandelate. S-Adenosyl-L-methionine + 3,4-Dihydroxymandelate <=> S-Adenosyl-L-homocysteine + 3-Methoxy-4-hydroxymandelate (R04887, EC 2.1.1.6). Catalysed by catechol O-methyltransferase: ERDMAN_1871.
L-Noradrenaline => L-Normetanephrine. S-Adenosyl-L-methionine + L-Noradrenaline <=> S-Adenosyl-L-homocysteine + L-Normetanephrine (R02534, EC 2.1.1.6). Catalysed by catechol O-methyltransferase: ERDMAN_1871.
L-Normetanephrine => 3-Methoxy-4-hydroxyphenylglycolaldehyde. L-Normetanephrine + H2O + Oxygen <=> 3-Methoxy-4-hydroxyphenylglycolaldehyde + Ammonia + Hydrogen peroxide (R04893, EC 1.4.3.4). Catalysed by monoamine oxidase: aofH.
L-Adrenaline => 3,4-Dihydroxymandelaldehyde. L-Adrenaline + H2O + Oxygen <=> 3,4-Dihydroxymandelaldehyde + Methylamine + Hydrogen peroxide (R02919, EC 1.4.3.4). Catalysed by monoamine oxidase: aofH.
L-Adrenaline => L-Metanephrine. S-Adenosyl-L-methionine + L-Adrenaline <=> S-Adenosyl-L-homocysteine + L-Metanephrine (R02920, EC 2.1.1.6). Catalysed by catechol O-methyltransferase: ERDMAN_1871.
L-Metanephrine => 3-Methoxy-4-hydroxyphenylglycolaldehyde. L-Metanephrine + H2O + Oxygen <=> 3-Methoxy-4-hydroxyphenylglycolaldehyde + Hydrogen peroxide + Methylamine (R04894, EC 1.4.3.4). Catalysed by monoamine oxidase: aofH.
3,4-Dihydroxyphenylethyleneglycol <=> 3,4-Dihydroxymandelaldehyde. 3,4-Dihydroxyphenylethyleneglycol + NAD+ <=> 3,4-Dihydroxymandelaldehyde + NADH + H+ (R04880, EC 1.1.1.1). Catalysed by alcohol dehydrogenase: adh (ERDMAN_1706); S-(hydroxymethyl)glutathione dehydrogenase / alcohol dehydrogenase: adhB (ERDMAN_0843); alcohol dehydrogenase, propanol-preferring: adhA (ERDMAN_2053).
3,4-Dihydroxyphenylethyleneglycol => 3-Methoxy-4-hydroxyphenylethyleneglycol. S-Adenosyl-L-methionine + 3,4-Dihydroxyphenylethyleneglycol <=> S-Adenosyl-L-homocysteine + 3-Methoxy-4-hydroxyphenylethyleneglycol (R04881, EC 2.1.1.6). Catalysed by catechol O-methyltransferase: ERDMAN_1871.
